Keratan sulfate degradation in Homo sapiens
Subsystem of batch_ecHMR2 (SysBioChalmers/EnzymeConstrained_humanModels), a genome-scale metabolic model of Homo sapiens. It holds 58 reactions and 9 genes.

1. HMR_7373
   H2O + keratan sulfate I -> 6-deoxy-L-galactose + keratan sulfate I, degradation product 1  (extracellular)
   Genes: FUCA2 or FUCA1

2. HMR_7375
   H2O + keratan sulfate I -> 6-deoxy-L-galactose + keratan sulfate I, degradation product 1  (lysosome)
   Genes: FUCA2 or FUCA1

3. HMR_7378
   H2O + keratan sulfate I, degradation product 3 -> keratan sulfate I, degradation product 4 + N-acetylneuraminate  (lysosome)
   Genes: CTSA or GALNS or GLB1 or NEU1

4. HMR_7379
   H2O + keratan sulfate I, degradation product 4 -> keratan sulfate I, degradation product 5 + sulfate  (lysosome)
   Genes: CTSA or GALNS or GLB1 or NEU1

5. HMR_7380
   2 H2O + keratan sulfate I, degradation product 5 -> 2 galactose + keratan sulfate I, degradation product 6  (lysosome)
   Genes: CTSA or GALNS or GLB1 or NEU1

6. HMR_7382
   3 H2O + keratan sulfate I, degradation product 6 -> keratan sulfate I, degradation product 8 + 2 N-acetylglucosamine + sulfate  (lysosome)
   Genes: HEXB or HEXD [HEXDC] or HEXA

7. HMR_7384
   H2O + keratan sulfate I, degradation product 8 -> galactose + keratan sulfate I, degradation product 9  (lysosome)
   Genes: CTSA or GALNS or GLB1 or NEU1

8. HMR_7387
   2 H2O + keratan sulfate I, degradation product 9 -> keratan sulfate I, degradation product 11 + N-acetylglucosamine + sulfate  (lysosome)
   Genes: HEXB or HEXD [HEXDC] or HEXA

9. HMR_7388
   H2O + keratan sulfate I, degradation product 11 -> galactose + keratan sulfate I, degradation product 12  (lysosome)
   Genes: CTSA or GALNS or GLB1 or NEU1

10. HMR_7391
   2 H2O + keratan sulfate I, degradation product 12 -> keratan sulfate I, degradation product 14 + N-acetylglucosamine + sulfate  (lysosome)
   Genes: HEXB or HEXD [HEXDC] or HEXA

11. HMR_7392
   H2O + keratan sulfate I, degradation product 14 -> galactose + keratan sulfate I, degradation product 15  (lysosome)
   Genes: CTSA or GALNS or GLB1 or NEU1

12. HMR_7395
   2 H2O + keratan sulfate I, degradation product 15 -> keratan sulfate I, degradation product 17 + N-acetylglucosamine + sulfate  (lysosome)
   Genes: HEXB or HEXD [HEXDC] or HEXA

13. HMR_7396
   H2O + keratan sulfate I, degradation product 17 -> galactose + keratan sulfate I, degradation product 18  (lysosome)
   Genes: CTSA or GALNS or GLB1 or NEU1

14. HMR_7398
   2 H2O + keratan sulfate I, degradation product 18 -> keratan sulfate I, degradation product 20 + N-acetylglucosamine + sulfate  (lysosome)
   Genes: HEXB or HEXD [HEXDC] or HEXA

15. HMR_7400
   H2O + keratan sulfate I, degradation product 20 -> galactose + keratan sulfate I, degradation product 21  (lysosome)
   Genes: CTSA or GALNS or GLB1 or NEU1

16. HMR_7403
   2 H2O + keratan sulfate I, degradation product 21 -> keratan sulfate I, degradation product 23 + N-acetylglucosamine + sulfate  (lysosome)
   Genes: HEXB or HEXD [HEXDC] or HEXA

17. HMR_7404
   H2O + keratan sulfate I, degradation product 23 -> galactose + keratan sulfate I, degradation product 24  (lysosome)
   Genes: CTSA or GALNS or GLB1 or NEU1

18. HMR_7407
   2 H2O + keratan sulfate I, degradation product 24 -> keratan sulfate I, degradation product 26 + N-acetylglucosamine + sulfate  (lysosome)
   Genes: HEXB or HEXD [HEXDC] or HEXA

19. HMR_7408
   H2O + keratan sulfate I, degradation product 26 -> galactose + keratan sulfate I, degradation product 27  (lysosome)
   Genes: CTSA or GALNS or GLB1 or NEU1

20. HMR_7411
   2 H2O + keratan sulfate I, degradation product 27 -> keratan sulfate I, degradation product 29 + N-acetylglucosamine + sulfate  (lysosome)
   Genes: HEXB or HEXD [HEXDC] or HEXA

21. HMR_7412
   H2O + keratan sulfate I, degradation product 29 -> galactose + keratan sulfate I, degradation product 30  (lysosome)
   Genes: CTSA or GALNS or GLB1 or NEU1

22. HMR_7415
   2 H2O + keratan sulfate I, degradation product 30 -> keratan sulfate I, degradation product 32 + N-acetylglucosamine + sulfate  (lysosome)
   Genes: HEXB or HEXD [HEXDC] or HEXA

23. HMR_7416
   H2O + keratan sulfate I, degradation product 32 -> galactose + keratan sulfate I, degradation product 33  (lysosome)
   Genes: CTSA or GALNS or GLB1 or NEU1

24. HMR_7418
   2 H2O + keratan sulfate I, degradation product 33 -> keratan sulfate I, degradation product 35 + N-acetylglucosamine + sulfate  (lysosome)
   Genes: HEXB or HEXD [HEXDC] or HEXA

25. HMR_7420
   H2O + keratan sulfate I, degradation product 35 -> galactose + keratan sulfate I, degradation product 36  (lysosome)
   Genes: CTSA or GALNS or GLB1 or NEU1

26. HMR_7423
   2 H2O + keratan sulfate I, degradation product 36 -> keratan sulfate I, degradation product 38 + N-acetylglucosamine + sulfate  (lysosome)
   Genes: HEXB or HEXD [HEXDC] or HEXA

27. HMR_7424
   H2O + keratan sulfate I, degradation product 38 -> galactose + keratan sulfate I, degradation product 39  (lysosome)
   Genes: CTSA or GALNS or GLB1 or NEU1

28. HMR_7425
   H2O + keratan sulfate I, degradation product 39 -> keratan sulfate I, degradation product 40 + N-acetylglucosamine  (lysosome)
   Genes: HEXB or HEXD [HEXDC] or HEXA

29. HMR_7426
   H2O + keratan sulfate I, degradation product 40 -> galactose + keratan sulfate I, degradation product 41  (lysosome)
   Genes: CTSA or GALNS or GLB1 or NEU1

30. HMR_7427
   H2O + keratan sulfate I, degradation product 41 -> (alpha-D-mannosyl)2-beta-D-mannosyl-N-acetylglucosamine + N-acetylglucosamine  (lysosome)
   Genes: HEXB or HEXD [HEXDC] or HEXA

31. HMR_7383
   2 H2O + keratan sulfate I, degradation product 7 -> keratan sulfate I, degradation product 8 + 2 N-acetylglucosamine  (lysosome)
   Genes: HEXB or HEXD [HEXDC] or HEXA

32. HMR_7386
   H2O + keratan sulfate I, degradation product 10 -> keratan sulfate I, degradation product 11 + N-acetylglucosamine  (lysosome)
   Genes: HEXB or HEXD [HEXDC] or HEXA

33. HMR_7390
   H2O + keratan sulfate I, degradation product 13 -> keratan sulfate I, degradation product 14 + N-acetylglucosamine  (lysosome)
   Genes: HEXB or HEXD [HEXDC] or HEXA

34. HMR_7394
   H2O + keratan sulfate I, degradation product 16 -> keratan sulfate I, degradation product 17 + N-acetylglucosamine  (lysosome)
   Genes: HEXB or HEXD [HEXDC] or HEXA

35. HMR_7399
   H2O + keratan sulfate I, degradation product 19 -> keratan sulfate I, degradation product 20 + N-acetylglucosamine  (lysosome)
   Genes: HEXB or HEXD [HEXDC] or HEXA

36. HMR_7402
   H2O + keratan sulfate I, degradation product 22 -> keratan sulfate I, degradation product 23 + N-acetylglucosamine  (lysosome)
   Genes: HEXB or HEXD [HEXDC] or HEXA

37. HMR_7406
   H2O + keratan sulfate I, degradation product 25 -> keratan sulfate I, degradation product 26 + N-acetylglucosamine  (lysosome)
   Genes: HEXB or HEXD [HEXDC] or HEXA

38. HMR_7410
   H2O + keratan sulfate I, degradation product 28 -> keratan sulfate I, degradation product 29 + N-acetylglucosamine  (lysosome)
   Genes: HEXB or HEXD [HEXDC] or HEXA

39. HMR_7414
   H2O + keratan sulfate I, degradation product 31 -> keratan sulfate I, degradation product 32 + N-acetylglucosamine  (lysosome)
   Genes: HEXB or HEXD [HEXDC] or HEXA

40. HMR_7419
   H2O + keratan sulfate I, degradation product 34 -> keratan sulfate I, degradation product 35 + N-acetylglucosamine  (lysosome)
   Genes: HEXB or HEXD [HEXDC] or HEXA

41. HMR_7422
   H2O + keratan sulfate I, degradation product 37 -> keratan sulfate I, degradation product 38 + N-acetylglucosamine  (lysosome)
   Genes: HEXB or HEXD [HEXDC] or HEXA

42. HMR_7455
   H2O + keratan sulfate II (core 2-linked) -> keratan sulfate II (core 2-linked), degradation product 1 + N-acetylneuraminate  (lysosome)
   Genes: CTSA or GALNS or GLB1 or NEU1

43. HMR_7456
   H2O + keratan sulfate II (core 2-linked), degradation product 1 -> keratan sulfate II (core 2-linked), degradation product 2 + sulfate  (lysosome)
   Genes: CTSA or GALNS or GLB1 or NEU1

44. HMR_7457
   2 H2O + keratan sulfate II (core 2-linked), degradation product 2 -> 2 galactose + keratan sulfate II (core 2-linked), degradation product 3  (lysosome)
   Genes: CTSA or GALNS or GLB1 or NEU1

45. HMR_7459
   2 H2O + keratan sulfate II (core 2-linked), degradation product 3 -> keratan sulfate II (core 2-linked), degradation product 5 + N-acetylglucosamine + sulfate  (lysosome)
   Genes: HEXB or HEXD [HEXDC] or HEXA

46. HMR_7461
   H2O + keratan sulfate II (core 2-linked), degradation product 5 -> galactose + keratan sulfate II (core 2-linked), degradation product 6  (lysosome)
   Genes: CTSA or GALNS or GLB1 or NEU1

47. HMR_7462
   2 H2O + keratan sulfate II (core 2-linked), degradation product 6 -> keratan sulfate II (core 2-linked), degradation product 8 + N-acetylglucosamine + sulfate  (lysosome)
   Genes: HEXB or HEXD [HEXDC] or HEXA

48. HMR_7465
   H2O + keratan sulfate II (core 2-linked), degradation product 8 -> galactose + keratan sulfate II (core 2-linked), degradation product 9  (lysosome)
   Genes: CTSA or GALNS or GLB1 or NEU1

49. HMR_7466
   H2O + keratan sulfate II (core 2-linked), degradation product 9 -> F1alpha + N-acetylglucosamine  (lysosome)
   Genes: HEXB or HEXD [HEXDC] or HEXA

50. HMR_7467
   F1alpha + H2O -> core 6 + galactose  (lysosome)
   Genes: CTSA or GALNS or GLB1 or NEU1

51. HMR_7468
   core 6 + H2O -> N-acetylglucosamine + Tn-antigen  (lysosome)

52. HMR_7460
   H2O + keratan sulfate II (core 2-linked), degradation product 4 -> keratan sulfate II (core 2-linked), degradation product 5 + N-acetylglucosamine  (lysosome)
   Genes: HEXB or HEXD [HEXDC] or HEXA

53. HMR_7464
   H2O + keratan sulfate II (core 2-linked), degradation product 7 -> keratan sulfate II (core 2-linked), degradation product 8 + N-acetylglucosamine  (lysosome)
   Genes: HEXB or HEXD [HEXDC] or HEXA

54. HMR_7484
   H2O + keratan sulfate II (core 4-linked) -> keratan sulfate II (core 4-linked), degradation product 1 + N-acetylneuraminate  (lysosome)
   Genes: CTSA or GALNS or GLB1 or NEU1

55. HMR_7485
   H2O + keratan sulfate II (core 4-linked), degradation product 1 -> keratan sulfate II (core 4-linked), degradation product 2 + sulfate  (lysosome)
   Genes: CTSA or GALNS or GLB1 or NEU1

56. HMR_7486
   2 H2O + keratan sulfate II (core 4-linked), degradation product 2 -> 2 galactose + keratan sulfate II (core 4-linked), degradation product 3  (lysosome)
   Genes: CTSA or GALNS or GLB1 or NEU1

57. HMR_7488
   3 H2O + keratan sulfate II (core 4-linked), degradation product 3 -> keratan sulfate II (core 2-linked), degradation product 5 + 2 N-acetylglucosamine + sulfate  (lysosome)
   Genes: HEXB or HEXD [HEXDC] or HEXA

58. HMR_7489
   2 H2O + keratan sulfate II (core 4-linked), degradation product 4 -> keratan sulfate II (core 2-linked), degradation product 5 + 2 N-acetylglucosamine  (lysosome)
   Genes: HEXB or HEXD [HEXDC] or HEXA

Genes: FUCA2, FUCA1, CTSA, GALNS, GLB1, NEU1, HEXB, HEXD, HEXA